One subsystem of miCZ_H (jdtibochab/sensitivityAnalysis), a genome-scale metabolic model of an organism or community that the file does not name: 25 reactions and 15 genes.

1. 1-aminocyclopropane-1-carboxylate aminohydrolase (isomerizing), chloroplast, EC 3.5.99.7
   1-Aminocyclopropane-1-carboxylate + H2O ⇌ 2-Oxobutanoate + Ammonium  (chloroplast)
   Genes: maker_Scaffold_143-augustus-gene-0.210
   Note: No references. Subcellular localization prediction methods indicate that the reaction most likely takes place in the mitochondrion. The reaction will also be placed in the chloroplast due to homology with C. reinhardtii. Gene matches with C. variabilis and C. subellipsodea were identified. Reaction from C. reinhardtii.

2. propanoyl-CoA:formate C-propanoyltransferase, chloroplast, EC 2.3.1.54
   2-Oxobutanoate + Coenzyme A → Formate + Propanoyl-CoA  (chloroplast)
   Note: Activity present in Chlorella vulgaris and green algae

3. 1-aminocyclopropane-1-carboxylate aminohydrolase (isomerizing), mitochondria, EC 3.5.99.7
   1-Aminocyclopropane-1-carboxylate + H2O ⇌ 2-Oxobutanoate + Ammonium  (mitochondria)
   Genes: maker_Scaffold_143-augustus-gene-0.210
   Note: No references. Subcellular localization prediction methods indicate that the reaction most likely takes place in the mitochondrion. The reaction will also be placed in the chloroplast due to homology with C. reinhardtii. Gene matches with C. variabilis and C. subellipsodea were identified. Reaction from C. reinhardtii.

4. propanoyl-CoA:formate C-propanoyltransferase, mitochondria, EC 2.3.1.54
   2-Oxobutanoate + Coenzyme A → Formate + Propanoyl-CoA  (mitochondria)
   Note: Activity present in Chlorella vulgaris and green algae

5. propionyladenylate:CoA propionyltransferase, EC 6.2.1.1
   Coenzyme A + Propionyladenylate ⇌ AMP + H+ + Propanoyl-CoA  (mitochondria)
   Genes: maker_Scaffold_119-augustus-gene-0.91
   Note: Sanchez et al. measured the effect of hypolipidemic drugs on acetyl-CoA synthetase among other metabolic enzymes. Subcellular localization prediction methods indicate that the reaction most likely takes place in the cytoplasm, but reaction is placed in the mitochondria due to homology with C. reinhardtii and neighboring reactions in the mitochondria. Gene matches with C. variabilis, C. subellipsoidea, and C reinhardtii were identified. Reaction from C. reinhardtii.

6. Propionyl-CoA carboxylase, EC 6.4.1.3
   ATP + Bicarbonate + Propanoyl-CoA → ADP + Phosphate + mmcoa-S  (mitochondria)
   Genes: maker_Scaffold_1424-snap-gene-0.42 and maker_Scaffold_756-augustus-gene-0.65
   Note: No references. Subcellular localization prediction methods also determine that the reaction most likely takes place in the mitochondrion. A gene match with C. variabilis was identified. Reaction from KEGG.

7. Methylmalonyl-CoA epimerase, EC 5.1.99.1
   mmcoa-R ⇌ mmcoa-S  (mitochondria)
   Genes: maker_Scaffold_127-snap-gene-0.85
   Note: No references. Subcellular localization prediction methods also determine that the reaction most likely takes place in the mitochondrion. A gene match with C. variabilis was identified. Reaction from KEGG.

8. ATP:propanoate adenyltransferase, EC 6.2.1.1
   ATP + Propionate (n-C3:0) ⇌ Propionyladenylate + Diphosphate  (mitochondria)
   Genes: maker_Scaffold_119-augustus-gene-0.91
   Note: Sanchez et al. measured the effect of hypolipidemic drugs on acetyl-CoA synthetase among other metabolic enzymes. Subcellular localization prediction methods indicate that the reaction most likely takes place in the cytoplasm, but reaction is placed in the mitochondria due to homology with C. reinhardtii and neighboring reactions in the mitochondria. Gene matches with C. variabilis, C. subellipsoidea, and C reinhardtii were identified. Reaction from C. reinhardtii.

9. ATP:propanoate phosphotransferase, chloroplast, EC 2.7.2.1
   ATP + Propionate (n-C3:0) ⇌ ADP + Propanoyl phosphate  (chloroplast)
   Genes: maker_Scaffold_1030-augustus-gene-0.12
   Note: No references. Subcellular localization prediction methods also determine that the reaction most likely takes place in the mitochondrion. The reaction will also be placed in the chloroplast due to homology with C. reinhardtii, in which the reaction is localized to both mitochondrion and chloroplast. Gene homology with C. variabilis, C. subellipsoidea, and C. reinhardtii was identified. Reaction from C. reinhardtii.

10. propanoyl-CoA:phosphate propanoyltransferase, chloroplast, EC 2.3.1.8
   Coenzyme A + Propanoyl phosphate → Phosphate + Propanoyl-CoA  (chloroplast)
   Note: Activity present in Chlorella vulgaris and green algae

11. ATP:propanoate phosphotransferase, mitochondria, EC 2.7.2.1
   ATP + Propionate (n-C3:0) ⇌ ADP + Propanoyl phosphate  (mitochondria)
   Genes: maker_Scaffold_1030-augustus-gene-0.12
   Note: No references. Subcellular localization prediction methods also determine that the reaction most likely takes place in the mitochondrion. The reaction will also be placed in the chloroplast due to homology with C. reinhardtii, in which the reaction is localized to both mitochondrion and chloroplast. Gene homology with C. variabilis, C. subellipsoidea, and C. reinhardtii was identified. Reaction from C. reinhardtii.

12. propanoyl-CoA:phosphate propanoyltransferase, mitochondria, EC 2.3.1.8
   Coenzyme A + Propanoyl phosphate → Phosphate + Propanoyl-CoA  (mitochondria)
   Note: Activity present in Chlorella vulgaris and green algae

13. 3-Hydroxypropionyl-CoA hydro-lyase, mitochondria, EC 4.2.1.17, 5.3.3.8
   3-Hydroxypropionyl-CoA ⇌ H2O + Propenoyl-CoA  (mitochondria)
   Genes: (maker_Scaffold_23-augustus-gene-0.68) or (maker_Scaffold_1108-snap-gene-0.33) or (maker_Scaffold_90-augustus-gene-0.15) or (maker_Scaffold_805-augustus-gene-0.120)
   Note: No references. Subcellular localization prediction methods indicate that the reaction most likely takes place in the cytoplasm and maybe also the mitochondria. Gene matches with C. variabilis, C. subellipsoidea, and C. reinhardtii were identified. Reaction from C. reinhardtii.

14. malonyl-CoA decarboxylase, EC 4.1.1.9
   Malonyl-CoA → Acetyl-CoA + CO2  (cytoplasm)
   Note: Reaction from C. reinhardtii.

15. 3-oxopropionyl-CoA:NAD+ oxidoreductase
   H+ + Malonyl-CoA + Nicotinamide adenine dinucleotide phosphate - reduced ⇌ 3-oxopropionyl-CoA + H2O + Nicotinamide adenine dinucleotide phosphate  (cytoplasm)

16. 3-hydroxypropionyl-CoA:NADP+ oxidoreductase, EC 1.1.1.-
   3-oxopropionyl-CoA + H+ + Nicotinamide adenine dinucleotide phosphate - reduced ⇌ 3-Hydroxypropionyl-CoA + Nicotinamide adenine dinucleotide phosphate  (cytoplasm)

17. 3-hydroxyisobutyryl-CoA hydrolase, EC 3.1.2.4
   3-Hydroxypropionyl-CoA + H2O → 3-Hydroxypropanoate + Coenzyme A + H+  (cytoplasm)
   Genes: maker_Scaffold_143-augustus-gene-0.221
   Note: No references. Subcellular localization prediction methods indicate that the reaction most likely takes place in the cytoplasm. Gene matches with C. variabilis and C. subellipsoidea were identified. Reaction from C. reinhardtii.

18. 3-hydroxypropionate dehydrogenase, EC 1.1.1.59
   3-Hydroxypropanoate + Nicotinamide adenine dinucleotide ⇌ H+ + Nicotinamide adenine dinucleotide - reduced + Malonate semialdehyde  (cytoplasm)
   Genes: maker_Scaffold_234-augustus-gene-0.197
   Note: No references. The gene assignment for this reaction is uncertain. Subcellular localization prediction methods were unable to determine the compartment in which the reaction takes place. Therefore, the reaction is placed in the cytoplasm along with its neighboring reactions. Gene matches with C. subellipsoidea was identified. Reaction from KEGG.

19. 3-Hydroxypropionyl-CoA hydro-lyase, EC 4.2.1.17, 5.3.3.8
   3-Hydroxypropionyl-CoA ⇌ H2O + Propenoyl-CoA  (cytoplasm)
   Genes: (maker_Scaffold_1108-snap-gene-0.33) or (maker_Scaffold_90-augustus-gene-0.15)
   Note: No references. Subcellular localization prediction methods indicate that the reaction most likely takes place in the cytoplasm and maybe also the mitochondria. Gene matches with C. variabilis, C. subellipsoidea, and C. reinhardtii were identified. Reaction from C. reinhardtii.

20. propanoyl-CoA:NADP+ 2-oxidoreductase, EC 1.3.1.-
   Nicotinamide adenine dinucleotide phosphate + Propanoyl-CoA ⇌ H+ + Nicotinamide adenine dinucleotide phosphate - reduced + Propenoyl-CoA  (cytoplasm)
   Genes: genemark_Scaffold_1220-abinit-gene-0.13

21. Propanoate:CoA ligase (AMP-forming), cytosol, EC 6.2.1.1
   ATP + Coenzyme A + Propionate (n-C3:0) → AMP + Propanoyl-CoA + Diphosphate  (cytoplasm)
   Genes: maker_Scaffold_119-augustus-gene-0.91
   Note: Sanchez et al. measured the effect of hypolipidemic drugs on acetyl-CoA synthetase among other metabolic enzymes. Subcellular localization prediction methods indicate that the reaction most likely takes place in the cytoplasm. The reaction is also placed in the mitochondria and chloroplast due to homology with C. reinhardtii. Gene matches with C. variabilis, C. subellipsoidea, and C reinhardtii were identified. Reaction from C. reinhardtii.

22. Propanoate:CoA ligase (AMP-forming), chloroplast, EC 6.2.1.1
   ATP + Coenzyme A + Propionate (n-C3:0) → AMP + H+ + Propanoyl-CoA + Diphosphate  (chloroplast)
   Genes: maker_Scaffold_119-augustus-gene-0.91
   Note: Sanchez et al. measured the effect of hypolipidemic drugs on acetyl-CoA synthetase among other metabolic enzymes. Subcellular localization prediction methods indicate that the reaction most likely takes place in the cytoplasm. The reaction is also placed in the mitochondria and chloroplast due to homology with C. reinhardtii. Gene matches with C. variabilis, C. subellipsoidea, and C reinhardtii were identified. Reaction from C. reinhardtii.

23. Propanoate:CoA ligase (AMP-forming), mitochondria, EC 6.2.1.1
   ATP + Coenzyme A + Propionate (n-C3:0) → AMP + H+ + Propanoyl-CoA + Diphosphate  (mitochondria)
   Genes: maker_Scaffold_119-augustus-gene-0.91
   Note: Sanchez et al. measured the effect of hypolipidemic drugs on acetyl-CoA synthetase among other metabolic enzymes. Subcellular localization prediction methods indicate that the reaction most likely takes place in the cytoplasm. The reaction is also placed in the mitochondria and chloroplast due to homology with C. reinhardtii. Gene matches with C. variabilis, C. subellipsoidea, and C reinhardtii were identified. Reaction from C. reinhardtii.

24. 4-aminobutyrate aminotransferase, EC 2.6.1.19
   2-Oxoglutarate + beta-Alanine → L-Glutamate + Malonate semialdehyde  (cytoplasm)
   Genes: maker_Scaffold_617-augustus-gene-0.115
   Note: No references. Subcellular localization prediction methods were unable to determine the compartment in chich the reaction takes place. Therefore, the reaction is placed in the cytoplasm along with its neighboring reactions. Gene matches with C. variabilis and C. subellipsoidea were identified. Reaction from KEGG.

25. Methylmalonyl-CoA mutase, EC 5.4.99.2
   mmcoa-R ⇌ Succinyl-CoA  (mitochondria)
   Genes: maker_Scaffold_312-snap-gene-0.44
   Note: No references. Subcellular localization prediction methods also determine that the reaction most likely takes place in the mitochondrion. A gene match with C. variabilis was identified. Reaction from KEGG.

Subsystem: Propanoate metabolism